filtered-Reactions.tbl (DriesClose/Validation-PaRMMoSaHN): GDP-glucose biosynthesis
Organism: an organism or community that the file does not name
3 reactions and 1 gene.

- D-Glucose + ATP => H+ + ADP + D-glucose-6-phosphate in the cytosol. ATP:D-glucose 6-phosphotransferase (EC 2.7.1.1, 2.7.1.2), encoded by KDHFCO_11945.
- beta-D-Glucose + ATP => H+ + ADP + beta-D-Glucose 6-phosphate in the cytosol. ATP:beta-D-glucose 6-phosphotransferase (EC 2.7.1.1, 2.7.1.2), encoded by KDHFCO_11945.
- ATP + ALPHA-D-GLUCOSE => H+ + ADP + 6-O-phosphonato-alpha-D-glucopyranose in the cytosol. ATP:alpha-D-glucose 6-phosphotransferase (EC 2.7.1.1, 2.7.1.2), encoded by KDHFCO_11945.